Luo2022 - iLJ1162-genome-scale metabolic network Shewanella oneidensis MR-1 (matthew169169/aivc): Transport (part 1 of 4)
Organism: Shewanella oneidensis MR-1
879 reactions and 289 genes.
The model file names no subsystems; reactions are grouped by the subsystem or pathway that their identifiers have in BiGG, VMH, KEGG or MetaCyc, so a group may be only a fragment of its pathway.

1. EX_cpd00001_p0
   H2O [periplasm] => H2O [extracellular space]
   Genes: G_SO_1307 [SO_1307]

2. (reversible)
   H2O [extracellular space] => H2O [periplasm]
   Genes: G_SO_1307 [SO_1307]

3. EX_cpd00007_p0
   O2 [periplasm] => O2 [extracellular space]

4. (reversible)
   O2 [extracellular space] => O2 [periplasm]

5. EX_cpd00009_p0
   Phosphate [periplasm] => Phosphate [extracellular space]

6. (reversible)
   Phosphate [extracellular space] => Phosphate [periplasm]

7. EX_cpd00011_p0
   CO2 [periplasm] => CO2 [extracellular space]

8. (reversible)
   CO2 [extracellular space] => CO2 [periplasm]

9. EX_cpd00012_p0
   PPi [periplasm] => PPi [extracellular space]

10. (reversible)
   PPi [extracellular space] => PPi [periplasm]

11. EX_cpd00013_p0
   NH3 [periplasm] => NH3 [extracellular space]

12. (reversible)
   NH3 [extracellular space] => NH3 [periplasm]

13. EX_cpd00015_c0
   FAD [cytosol] => FAD [periplasm]
   Genes: G_SO_0702 [SO_0702]

14. (reversible)
   FAD [periplasm] => FAD [cytosol]
   Genes: G_SO_0702 [SO_0702]

15. EX_cpd00018_p0
   AMP [periplasm] => AMP [extracellular space]

16. (reversible)
   AMP [extracellular space] => AMP [periplasm]

17. EX_cpd00025_p0
   H2O2 [periplasm] => H2O2 [extracellular space]

18. (reversible)
   H2O2 [extracellular space] => H2O2 [periplasm]

19. EX_cpd00046_p0
   CMP [periplasm] => CMP [extracellular space]

20. (reversible)
   CMP [extracellular space] => CMP [periplasm]

21. EX_cpd00067_p0
   H+ [extracellular space] => H+ [periplasm]

22. (reversible)
   H+ [periplasm] => H+ [extracellular space]

23. EX_cpd00205_p0
   K+ [periplasm] => K+ [extracellular space]

24. (reversible)
   K+ [extracellular space] => K+ [periplasm]

25. EX_cpd00700_p0
   AMP 2'-phosphate [periplasm] => AMP 2'-phosphate [extracellular space]

26. (reversible)
   AMP 2'-phosphate [extracellular space] => AMP 2'-phosphate [periplasm]

27. EX_cpd00971_p0
   Na+ [periplasm] => Na+ [extracellular space]

28. (reversible)
   Na+ [extracellular space] => Na+ [periplasm]

29. phosphate transporting ATPase, EC 3.6.3.27, 3.A.1.7.-, 7.3.2.1
   H2O [cytosol] + ATP [cytosol] + Phosphate [periplasm] => ADP [cytosol] + 2 Phosphate [cytosol] + H+ [cytosol]
   Genes: G_SO_4292 [SO_4292]

30. phosphate transporting ATPase, EC 3.6.3.27, 3.A.1.7.-, 7.3.2.1
   H2O [cytosol] + ATP [cytosol] + Phosphate [periplasm] => ADP [cytosol] + 2 Phosphate [cytosol] + H+ [cytosol]
   Genes: G_SO_1560 [SO_1560] and G_SO_4291 [SO_4291]

31. phosphate transporting ATPase, EC 3.6.3.27, 3.A.1.7.-, 7.3.2.1
   H2O [cytosol] + ATP [cytosol] + Phosphate [periplasm] => ADP [cytosol] + 2 Phosphate [cytosol] + H+ [cytosol]
   Genes: G_SO_1723 [SO_1723] and G_SO_1724 [SO_1724]

32. phosphate transporting ATPase, EC 3.6.3.27, 3.A.1.7.-, 7.3.2.1
   H2O [cytosol] + ATP [cytosol] + Phosphate [periplasm] => ADP [cytosol] + 2 Phosphate [cytosol] + H+ [cytosol]
   Genes: G_SO_4290 [SO_4290] and G_SO_1725 [SO_1725]

33. phosphate transporting ATPase, EC 3.6.3.27, 3.A.1.7.-, 7.3.2.1
   H2O [cytosol] + ATP [cytosol] + Phosphate [periplasm] => ADP [cytosol] + 2 Phosphate [cytosol] + H+ [cytosol]
   Genes: G_SO_4289 [SO_4289]

34. monosaccharide-transporting ATPase, EC 3.6.3.17
   H2O [cytosol] + ATP [cytosol] + D-Ribose [extracellular space] => ADP [cytosol] + Phosphate [cytosol] + H+ [cytosol] + D-Ribose [cytosol]
   Genes: G_SO_A0050 [SO_A0050]

35. monosaccharide-transporting ATPase, EC 3.6.3.17
   H2O [cytosol] + ATP [cytosol] + D-Ribose [extracellular space] => ADP [cytosol] + Phosphate [cytosol] + H+ [cytosol] + D-Ribose [cytosol]
   Genes: G_SO_1690 [SO_1690]

36. monosaccharide-transporting ATPase, EC 3.6.3.17
   H2O [cytosol] + ATP [cytosol] + D-Ribose [extracellular space] => ADP [cytosol] + Phosphate [cytosol] + H+ [cytosol] + D-Ribose [cytosol]
   Genes: G_SO_3472 [SO_3472]

37. monosaccharide-transporting ATPase, EC 3.6.3.17
   H2O [cytosol] + ATP [cytosol] + D-Ribose [extracellular space] => ADP [cytosol] + Phosphate [cytosol] + H+ [cytosol] + D-Ribose [cytosol]
   Genes: G_SO_2525 [SO_2525]

38. Potassium uptake, EC 1.A.1.-.-
   K+ [periplasm] => K+ [cytosol]
   Genes: G_SO_0588 [SO_0588]

39. Potassium uptake, EC 1.A.1.-.-
   K+ [cytosol] => K+ [periplasm]
   Genes: G_SO_0588 [SO_0588]

40. Proton sodium antiport
   H+ [periplasm] + Na+ [cytosol] => H+ [cytosol] + Na+ [periplasm]
   Genes: G_SO_1647 [SO_1647]

41. Proton sodium antiport
   H+ [periplasm] + Na+ [cytosol] => H+ [cytosol] + Na+ [periplasm]
   Genes: G_SO_1366 [SO_1366]

42. Proton sodium antiport
   H+ [periplasm] + Na+ [cytosol] => H+ [cytosol] + Na+ [periplasm]
   Genes: G_SO_2886 [SO_2886]

43. Proton sodium antiport
   H+ [periplasm] + Na+ [cytosol] => H+ [cytosol] + Na+ [periplasm]
   Genes: G_SO_1506 [SO_1506]

44. Proton sodium antiport
   H+ [periplasm] + Na+ [cytosol] => H+ [cytosol] + Na+ [periplasm]
   Genes: G_SO_2537 [SO_2537]

45. Proton sodium antiport
   H+ [periplasm] + Na+ [cytosol] => H+ [cytosol] + Na+ [periplasm]
   Genes: G_SO_1336 [SO_1336]

46. Proton sodium antiport
   H+ [periplasm] + Na+ [cytosol] => H+ [cytosol] + Na+ [periplasm]
   Genes: G_SO_0336 [SO_0336]

47. Proton sodium antiport
   H+ [periplasm] + Na+ [cytosol] => H+ [cytosol] + Na+ [periplasm]
   Genes: G_SO_2481 [SO_2481]

48. Proton sodium antiport
   H+ [periplasm] + Na+ [cytosol] => H+ [cytosol] + Na+ [periplasm]
   Genes: G_SO_1007 [SO_1007]

49. Proton sodium antiport
   H+ [periplasm] + Na+ [cytosol] => H+ [cytosol] + Na+ [periplasm]
   Genes: G_SO_0935 [SO_0935] and G_SO_2481 [SO_2481]

50. Proton sodium antiport
   H+ [periplasm] + Na+ [cytosol] => H+ [cytosol] + Na+ [periplasm]
   Genes: G_SO_0336 [SO_0336]

51. Proton sodium antiport
   H+ [periplasm] + Na+ [cytosol] => H+ [cytosol] + Na+ [periplasm]
   Genes: G_SO_1007 [SO_1007]

52. Alanine Sodium symporter
   L-Alanine [cytosol] + Na+ [cytosol] => L-Alanine [periplasm] + Na+ [periplasm]
   Genes: G_SO_3541 [SO_3541]

53. Alanine Sodium symporter
   L-Alanine [cytosol] + Na+ [cytosol] => L-Alanine [periplasm] + Na+ [periplasm]
   Genes: G_SO_3063 [SO_3063]

54. Alanine Sodium symporter
   L-Alanine [cytosol] + Na+ [cytosol] => L-Alanine [periplasm] + Na+ [periplasm]
   Genes: G_SO_0858 [SO_0858]

55. Alanine Sodium symporter
   L-Alanine [cytosol] + Na+ [cytosol] => L-Alanine [periplasm] + Na+ [periplasm]
   Genes: G_SO_2143 [SO_2143]

56. L lysine transport out via proton antiport reversible
   L-Lysine [cytosol] + H+ [periplasm] => L-Lysine [periplasm] + H+ [cytosol]
   Genes: G_SO_1716 [SO_1716]

57. EX_cpd00039_p0
   L-Lysine [periplasm] => L-Lysine [extracellular space]

58. (reversible)
   L-Lysine [extracellular space] => L-Lysine [periplasm]

59. L lysine transport out via proton antiport reversible
   L-Lysine [cytosol] + H+ [periplasm] => L-Lysine [periplasm] + H+ [cytosol]
   Genes: G_SO_2865 [SO_2865]

60. Inorganic phosphate transporter, EC 2.A.20.-.-
   Phosphate [cytosol] + H+ [cytosol] => Phosphate [periplasm] + H+ [periplasm]
   Genes: G_SO_3771 [SO_3771]

61. Inorganic phosphate transporter, EC 2.A.20.-.-
   Phosphate [cytosol] + H+ [cytosol] => Phosphate [periplasm] + H+ [periplasm]
   Genes: G_SO_1052 [SO_1052]

62. Inorganic_phosphate_transporter_c0 (reversible), EC 2.A.20.-.-
   Phosphate [periplasm] + H+ [periplasm] => Phosphate [cytosol] + H+ [cytosol]
   Genes: G_SO_3771 [SO_3771]

63. Inorganic_phosphate_transporter_c0 (reversible), EC 2.A.20.-.-
   Phosphate [periplasm] + H+ [periplasm] => Phosphate [cytosol] + H+ [cytosol]
   Genes: G_SO_1052 [SO_1052]

64. H2Ot5
   H2O [cytosol] => H2O [periplasm]
   Genes: unknown gene

65. H2Ot5
   H2O [periplasm] => H2O [cytosol]
   Genes: unknown gene

66. Ammonia transport via diffusion
   NH3 [periplasm] => NH3 [cytosol]
   Genes: 211586.77.peg.3613

67. Ammonia transport via diffusion
   NH3 [periplasm] => NH3 [cytosol]
   Genes: G_SO_0760 [SO_0760]

68. Ammonia transport via diffusion
   NH3 [cytosol] => NH3 [periplasm]
   Genes: 211586.77.peg.3613

69. Ammonia transport via diffusion
   NH3 [cytosol] => NH3 [periplasm]
   Genes: G_SO_0760 [SO_0760]

70. CO2 transporter via diffusion
   CO2 [periplasm] => CO2 [cytosol]
   Genes: unknown gene

71. CO2_transporter_via_diffusion_c0 (reversible)
   CO2 [cytosol] => CO2 [periplasm]
   Genes: unknown gene

72. O2 transport via diffusion
   O2 [periplasm] => O2 [cytosol]
   Genes: unknown gene

73. O2 transport via diffusion
   O2 [cytosol] => O2 [periplasm]
   Genes: unknown gene

74. L-alanine transport in via proton symport
   L-Alanine [cytosol] + H+ [cytosol] => L-Alanine [periplasm] + H+ [periplasm]
   Genes: G_SO_3541 [SO_3541]

75. L-alanine transport in via proton symport
   L-Alanine [cytosol] + H+ [cytosol] => L-Alanine [periplasm] + H+ [periplasm]
   Genes: G_SO_3063 [SO_3063]

76. L-alanine transport in via proton symport
   L-Alanine [cytosol] + H+ [cytosol] => L-Alanine [periplasm] + H+ [periplasm]
   Genes: G_SO_0858 [SO_0858]

77. L-alanine transport in via proton symport
   L-Alanine [cytosol] + H+ [cytosol] => L-Alanine [periplasm] + H+ [periplasm]
   Genes: G_SO_2143 [SO_2143]

78. AMP transport in/out via proton symport
   AMP [periplasm] + H+ [periplasm] => AMP [cytosol] + H+ [cytosol]

79. Arsenate transporter
   Arsenate [cytosol] => Arsenate [periplasm]
   Genes: G_SO_0534 [SO_0534]

80. EX_cpd01048_p0
   Arsenate [periplasm] => Arsenate [extracellular space]

81. (reversible)
   Arsenate [extracellular space] => Arsenate [periplasm]

82. arsenite:cytochrome c oxidoreductase, EC 1.20.2.1, 1.20.9.1
   H+ [cytosol] + Arsenate [extracellular space] + mql7 [cytosol] => H2O [extracellular space] + Arsenite [extracellular space] + Menaquinone 7 [cytosol]
   Genes: G_SO_4591 [SO_4591] and G_SO_1777 [SO_1777] and G_SO_1779 [SO_1779]

83. (reversible)
   Arsenite [extracellular space] => Arsenite [periplasm]

84. EX_cpd04098_p0
   Arsenite [periplasm] => Arsenite [extracellular space]

85. Formate Dehydrogenase (menaquinone-7: 1 protons), EC 1.2.2.1
   Formate [periplasm] + 2 H+ [cytosol] + Menaquinone 7 [cytosol] => CO2 [periplasm] + H+ [periplasm] + mql7 [cytosol]
   Genes: G_SO_4509 [SO_4509] and G_SO_4510 [SO_4510] and G_SO_4511 [SO_4511]

86. nitrate reductase, EC 1.7.99.4
   H+ [cytosol] + Nitrate [periplasm] + mql7 [cytosol] => H2O [periplasm] + Nitrite [periplasm] + Menaquinone 7 [cytosol]
   Genes: G_SO_4591 [SO_4591] and G_SO_0849 [SO_0849] and G_SO_0848 [SO_0848] and G_SO_0847 [SO_0847] and G_SO_0846 [SO_0846] and G_SO_0845 [SO_0845]

87. EX_cpd00075_p0
   Nitrite [periplasm] => Nitrite [extracellular space]

88. (reversible)
   Nitrite [extracellular space] => Nitrite [periplasm]

89. Nitrite Reductase, EC 1.7.2.2
   H+ [periplasm] + Nitrite [periplasm] + 3 methymenaquinol 7 [cytosol] => 2 H2O [periplasm] + NH3 [periplasm] + 3 methylmenaquinone 7 [cytosol]
   Genes: G_SO_3980 [SO_3980] and G_SO_4591 [SO_4591]

90. Formate Dehydrogenase (methylmenaquinone-7: 1 protons), EC 1.2.2.1
   Formate [periplasm] + 2 H+ [cytosol] + methylmenaquinone 7 [cytosol] => CO2 [periplasm] + H+ [periplasm] + methymenaquinol 7 [cytosol]
   Genes: G_SO_0103 [SO_0103] and G_SO_0101 [SO_0101] and G_SO_0102 [SO_0102] and G_SO_0104 [SO_0104] and G_SO_0107 [SO_0107]

91. Co(III) Reductase: S. oneidensis
   2 Co3+ [extracellular space] + methymenaquinol 7 [cytosol] => 2 H+ [extracellular space] + 2 Co2+ [extracellular space] + methylmenaquinone 7 [cytosol]

92. (reversible)
   Co2+ [extracellular space] => Co2+ [periplasm]

93. EX_cpd00149_p0
   Co2+ [periplasm] => Co2+ [extracellular space]

94. cobalt_Co_plus_2_transport_via_diffusion_extracellular_to_periplasm_c0 (reversible)
   Co2+ [periplasm] => Co2+ [cytosol]
   Genes: G_SO_3984 [SO_3984]

95. cobalt (Co+2) transport out via proton antiport (periplasm)
   H+ [periplasm] + Co2+ [cytosol] => H+ [cytosol] + Co2+ [periplasm]
   Genes: G_SO_1178 [SO_1178]

96. cobalt_Co_plus_2_transport_via_diffusion_extracellular_to_periplasm_c0 (reversible)
   Co2+ [periplasm] => Co2+ [cytosol]
   Genes: G_SO_1941 [SO_1941]

97. cobalt Co plus 2 transport via diffusion extracellular to periplasm
   Co2+ [cytosol] => Co2+ [periplasm]
   Genes: G_SO_3984 [SO_3984]

98. cobalt Co plus 2 transport via diffusion extracellular to periplasm
   Co2+ [cytosol] => Co2+ [periplasm]
   Genes: G_SO_1941 [SO_1941]

99. Formate Dehydrogenase (methylmenaquinone-7: 1 protons), EC 1.2.2.1
   Formate [periplasm] + 2 H+ [cytosol] + methylmenaquinone 7 [cytosol] => CO2 [periplasm] + H+ [periplasm] + methymenaquinol 7 [cytosol]
   Genes: G_SO_4503 [SO_4503] and G_SO_4504 [SO_4504] and G_SO_4505 [SO_4505] and G_SO_4506 [SO_4506] and G_SO_4507 [SO_4507] and G_SO_4508 [SO_4508] and G_SO_4509 [SO_4509] and G_SO_4510 [SO_4510] and G_SO_4511 [SO_4511] and G_SO_4512 [SO_4512] and G_SO_4513 [SO_4513] and G_SO_4514 [SO_4514] and G_SO_4515 [SO_4515]

100. Chromium (VI) Reductase
   chromate [extracellular space] + 1.5 methymenaquinol 7 [cytosol] => H2O [extracellular space] + Cr(OH)3 [extracellular space] + 1.5 methylmenaquinone 7 [cytosol]
   Genes: G_SO_4591 [SO_4591] and G_SO_3980 [SO_3980]

101. Formate Dehydrogenase (methylmenaquinone-7: 1 protons), EC 1.2.2.1
   Formate [periplasm] + 2 H+ [cytosol] + methylmenaquinone 7 [cytosol] => CO2 [periplasm] + H+ [periplasm] + methymenaquinol 7 [cytosol]
   Genes: G_SO_3922 [SO_3922]

102. Chromium (VI) Reductase
   chromate [extracellular space] + 1.5 methymenaquinol 7 [cytosol] => H2O [extracellular space] + Cr(OH)3 [extracellular space] + 1.5 methylmenaquinone 7 [cytosol]
   Genes: G_SO_1777 [SO_1777] and G_SO_1778 [SO_1778]

103. Formate Dehydrogenase (methylmenaquinone-7: 1 protons), EC 1.2.2.1
   Formate [periplasm] + 2 H+ [cytosol] + methylmenaquinone 7 [cytosol] => CO2 [periplasm] + H+ [periplasm] + methymenaquinol 7 [cytosol]
   Genes: G_SO_0988 [SO_0988]

104. Dimethyl sulfoxide reductase (methylmenaquinol 7)
   DMSO [extracellular space] + methymenaquinol 7 [cytosol] => H2O [extracellular space] + Methyl sulfide [extracellular space] + methylmenaquinone 7 [cytosol]
   Genes: G_SO_4357 [SO_4357] and G_SO_4358 [SO_4358] and G_SO_1428 [SO_1428] and G_SO_1429 [SO_1429] and G_SO_1430 [SO_1430] and G_SO_4591 [SO_4591]

105. NADH dehydrogenase (methylmenaquinone-7 & 4 protons), EC 1.6.5.3
   NADH [cytosol] + 5 H+ [cytosol] + methylmenaquinone 7 [cytosol] => NAD [cytosol] + 4 H+ [periplasm] + methymenaquinol 7 [cytosol]
   Genes: G_SO_1019 [SO_1019] and G_SO_1016 [SO_1016] and G_SO_1015 [SO_1015] and G_SO_1017 [SO_1017] and G_SO_1018 [SO_1018] and G_SO_1012 [SO_1012] and G_SO_1021 [SO_1021] and G_SO_1009 [SO_1009] and G_SO_1013 [SO_1013] and G_SO_1014 [SO_1014] and G_SO_1019 [SO_1019] and G_SO_1010 [SO_1010] and G_SO_1020 [SO_1020] and G_SO_1011 [SO_1011]

106. Fe (III) Reductase (methylmenaquinone 7: 2H per 2 e-)
   2 fe3 [extracellular space] + methymenaquinol 7 [cytosol] => 2 H+ [extracellular space] + 2 Fe2+ [extracellular space] + methylmenaquinone 7 [cytosol]
   Genes: G_SO_2727 [SO_2727] and G_SO_4591 [SO_4591] and G_SO_1777 [SO_1777] and G_SO_1778 [SO_1778]

107. (reversible)
   Fe2+ [extracellular space] => Fe2+ [periplasm]

108. EX_cpd10515_p0
   Fe2+ [periplasm] => Fe2+ [extracellular space]

109. iron (II) transport via ABC system
   H2O [cytosol] + ATP [cytosol] + Fe2+ [periplasm] => ADP [cytosol] + Phosphate [cytosol] + H+ [cytosol] + Fe2+ [cytosol]
   Genes: G_SO_1784 [SO_1784]

110. succinate dehydrogenase (methylmenaquinol 7: 0proton), EC 1.3.99.1
   Fumarate [periplasm] + methymenaquinol 7 [cytosol] => Succinate [periplasm] + methylmenaquinone 7 [cytosol]
   Genes: G_SO_0396 [SO_0396] and G_SO_0397 [SO_0397] and G_SO_0398 [SO_0398] and G_SO_0399 [SO_0399]

111. EX_cpd00036_p0
   Succinate [periplasm] => Succinate [extracellular space]

112. (reversible)
   Succinate [extracellular space] => Succinate [periplasm]

113. succinate:fumarate antiporter (periplasm) (reversible)
   Succinate [periplasm] + Fumarate [cytosol] => Succinate [cytosol] + Fumarate [periplasm]
   Genes: G_SO_4417 [SO_4417]

114. Transport of succinate extracellular, EC 2.A.56.-.-
   Succinate [cytosol] + H+ [cytosol] => Succinate [periplasm] + H+ [periplasm]
   Genes: G_SO_3134 [SO_3134]

115. Transport of succinate extracellular, EC 2.A.56.-.-
   Succinate [cytosol] + H+ [cytosol] => Succinate [periplasm] + H+ [periplasm]
   Genes: G_SO_4417 [SO_4417]

116. succinate:fumarate antiporter (periplasm)
   Succinate [cytosol] + Fumarate [periplasm] => Succinate [periplasm] + Fumarate [cytosol]
   Genes: G_SO_4417 [SO_4417]

117. Transport of dicarboxylates extracellular, EC 2.A.56.-.-
   H+ [cytosol] + Fumarate [cytosol] => H+ [periplasm] + Fumarate [periplasm]
   Genes: G_SO_3134 [SO_3134] and G_SO_3135 [SO_3135] and G_SO_3136 [SO_3136]

118. EX_cpd00106_p0
   Fumarate [periplasm] => Fumarate [extracellular space]

119. (reversible)
   Fumarate [extracellular space] => Fumarate [periplasm]

120. succinate dehydrogenase (menaquinol 7:0 proton), EC 1.3.99.1
   Fumarate [periplasm] + mql7 [cytosol] => Succinate [periplasm] + Menaquinone 7 [cytosol]
   Genes: G_SO_0396 [SO_0396] and G_SO_0397 [SO_0397] and G_SO_0398 [SO_0398] and G_SO_0399 [SO_0399]

121. Formate Dehydrogenase (menaquinone-7: 1 protons), EC 1.2.2.1
   Formate [periplasm] + 2 H+ [cytosol] + Menaquinone 7 [cytosol] => CO2 [periplasm] + H+ [periplasm] + mql7 [cytosol]
   Genes: G_SO_4513 [SO_4513] and G_SO_4514 [SO_4514] and G_SO_4515 [SO_4515]

122. Co(III) Reductase: S. oneidensis
   mql7 [cytosol] + 2 Co3+ [extracellular space] => 2 H+ [extracellular space] + 2 Co2+ [extracellular space] + Menaquinone 7 [cytosol]

123. Formate Dehydrogenase (menaquinone-7: 1 protons), EC 1.2.2.1
   Formate [periplasm] + 2 H+ [cytosol] + Menaquinone 7 [cytosol] => CO2 [periplasm] + H+ [periplasm] + mql7 [cytosol]
   Genes: G_SO_0101 [SO_0101] and G_SO_0102 [SO_0102] and G_SO_0103 [SO_0103]

124. Chromium (VI) Reductase
   1.5 mql7 [cytosol] + chromate [extracellular space] => H2O [extracellular space] + 1.5 Menaquinone 7 [cytosol] + Cr(OH)3 [extracellular space]
   Genes: G_SO_4591 [SO_4591] and G_SO_3980 [SO_3980]

125. Hydrogenase (menaquinone-7)
   Menaquinone 7 [cytosol] + H2 [periplasm] => mql7 [cytosol]
   Genes: G_SO_2097 [SO_2097] and G_SO_2098 [SO_2098] and G_SO_2099 [SO_2099]

126. Chromium (VI) Reductase
   1.5 mql7 [cytosol] + chromate [extracellular space] => H2O [extracellular space] + 1.5 Menaquinone 7 [cytosol] + Cr(OH)3 [extracellular space]
   Genes: G_SO_1777 [SO_1777] and G_SO_1778 [SO_1778]

127. NADH dehydrogenase (menaquinone-7 & 4 protons), EC 1.6.5.3
   NADH [cytosol] + 5 H+ [cytosol] + Menaquinone 7 [cytosol] => NAD [cytosol] + 4 H+ [periplasm] + mql7 [cytosol]
   Genes: G_SO_1019 [SO_1019] and G_SO_1016 [SO_1016] and G_SO_1015 [SO_1015] and G_SO_1017 [SO_1017] and G_SO_1018 [SO_1018] and G_SO_1012 [SO_1012] and G_SO_1021 [SO_1021] and G_SO_1009 [SO_1009] and G_SO_1013 [SO_1013] and G_SO_1014 [SO_1014] and G_SO_1019 [SO_1019] and G_SO_1010 [SO_1010] and G_SO_1020 [SO_1020] and G_SO_1011 [SO_1011]

128. Dimethyl sulfoxide reductase (Menaquinol 7)
   DMSO [extracellular space] + mql7 [cytosol] => H2O [extracellular space] + Methyl sulfide [extracellular space] + Menaquinone 7 [cytosol]
   Genes: G_SO_4357 [SO_4357] and G_SO_4358 [SO_4358] and G_SO_1428 [SO_1428] and G_SO_1429 [SO_1429] and G_SO_1430 [SO_1430] and G_SO_4591 [SO_4591] and G_SO_1427 [SO_1427]

129. Fe (III) Reductase (menaquinone 7: 2H per 2 e-)
   2 fe3 [extracellular space] + mql7 [cytosol] => 2 H+ [extracellular space] + 2 Fe2+ [extracellular space] + Menaquinone 7 [cytosol]
   Genes: G_SO_2727 [SO_2727] and G_SO_4591 [SO_4591] and G_SO_1777 [SO_1777] and G_SO_1778 [SO_1778]

130. succinate dehydrogenase (menaquinol 7:0 proton), EC 1.3.99.1
   Fumarate [periplasm] + mql7 [cytosol] => Succinate [periplasm] + Menaquinone 7 [cytosol]
   Genes: G_SO_1928 [SO_1928] and G_SO_1927 [SO_1927] and G_SO_1929 [SO_1929] and unknown gene and G_SO_0970 [SO_0970]

131. succinate dehydrogenase (menaquinol 7:0 proton), EC 1.3.99.1
   Fumarate [periplasm] + mql7 [cytosol] => Succinate [periplasm] + Menaquinone 7 [cytosol]
   Genes: G_SO_4620 [SO_4620]

132. succinate dehydrogenase (menaquinol 7:0 proton), EC 1.3.99.1
   Fumarate [periplasm] + mql7 [cytosol] => Succinate [periplasm] + Menaquinone 7 [cytosol]
   Genes: 211586.77.peg.3619

133. succinate dehydrogenase (menaquinol 7:0 proton), EC 1.3.99.1
   Fumarate [periplasm] + mql7 [cytosol] => Succinate [periplasm] + Menaquinone 7 [cytosol]
   Genes: G_SO_1421 [SO_1421] and unknown gene

134. Manganese oxide reductase
   mql7 [cytosol] + Manganese(IV) oxide [extracellular space] => 2 H2O [extracellular space] + Mn2+ [extracellular space] + Menaquinone 7 [cytosol]
   Genes: G_SO_4591 [SO_4591] and G_SO_1777 [SO_1777] and G_SO_1779 [SO_1779]

135. (reversible)
   Mn2+ [extracellular space] => Mn2+ [periplasm]

136. EX_cpd00030_p0
   Mn2+ [periplasm] => Mn2+ [extracellular space]

137. ABC-type manganese permease complex, EC 3.6.3.35
   H2O [cytosol] + ATP [cytosol] + Mn2+ [periplasm] => ADP [cytosol] + Phosphate [cytosol] + Mn2+ [cytosol] + H+ [cytosol]
   Genes: G_SO_3863 [SO_3863] and G_SO_4446 [SO_4446]

138. ABC-type manganese permease complex, EC 3.6.3.35
   H2O [cytosol] + ATP [cytosol] + Mn2+ [periplasm] => ADP [cytosol] + Phosphate [cytosol] + Mn2+ [cytosol] + H+ [cytosol]
   Genes: G_SO_0742 [SO_0742]

139. ABC-type manganese permease complex, EC 3.6.3.35
   H2O [cytosol] + ATP [cytosol] + Mn2+ [periplasm] => ADP [cytosol] + Phosphate [cytosol] + Mn2+ [cytosol] + H+ [cytosol]
   Genes: G_SO_3602 [SO_3602]

140. ABC-type manganese permease complex, EC 3.6.3.35
   H2O [cytosol] + ATP [cytosol] + Mn2+ [periplasm] => ADP [cytosol] + Phosphate [cytosol] + Mn2+ [cytosol] + H+ [cytosol]
   Genes: G_SO_0885 [SO_0885]

141. ABC-type manganese permease complex, EC 3.6.3.35
   H2O [cytosol] + ATP [cytosol] + Mn2+ [periplasm] => ADP [cytosol] + Phosphate [cytosol] + Mn2+ [cytosol] + H+ [cytosol]
   Genes: G_SO_1690 [SO_1690]

142. ABC-type manganese permease complex, EC 3.6.3.35
   H2O [cytosol] + ATP [cytosol] + Mn2+ [periplasm] => ADP [cytosol] + Phosphate [cytosol] + Mn2+ [cytosol] + H+ [cytosol]
   Genes: G_SO_2525 [SO_2525]

143. ABC-type manganese permease complex, EC 3.6.3.35
   H2O [cytosol] + ATP [cytosol] + Mn2+ [periplasm] => ADP [cytosol] + Phosphate [cytosol] + Mn2+ [cytosol] + H+ [cytosol]
   Genes: G_SO_3472 [SO_3472]

144. ABC-type manganese permease complex, EC 3.6.3.35
   H2O [cytosol] + ATP [cytosol] + Mn2+ [periplasm] => ADP [cytosol] + Phosphate [cytosol] + Mn2+ [cytosol] + H+ [cytosol]
   Genes: G_SO_1853 [SO_1853]

145. ABC-type manganese permease complex, EC 3.6.3.35
   H2O [cytosol] + ATP [cytosol] + Mn2+ [periplasm] => ADP [cytosol] + Phosphate [cytosol] + Mn2+ [cytosol] + H+ [cytosol]
   Genes: G_SO_3779 [SO_3779]

146. ABC-type manganese permease complex, EC 3.6.3.35
   H2O [cytosol] + ATP [cytosol] + Mn2+ [periplasm] => ADP [cytosol] + Phosphate [cytosol] + Mn2+ [cytosol] + H+ [cytosol]
   Genes: G_SO_3865 [SO_3865]

147. ABC-type manganese permease complex, EC 3.6.3.35
   H2O [cytosol] + ATP [cytosol] + Mn2+ [periplasm] => ADP [cytosol] + Phosphate [cytosol] + Mn2+ [cytosol] + H+ [cytosol]
   Genes: G_SO_4655 [SO_4655]

148. manganese transport in via proton symport, EC 2.A.55.-.-
   Mn2+ [periplasm] + H+ [periplasm] => Mn2+ [cytosol] + H+ [cytosol]
   Genes: unknown gene

149. Manganese oxide reductase
   mql7 [cytosol] + Manganese(IV) oxide [extracellular space] => 2 H2O [extracellular space] + Mn2+ [extracellular space] + Menaquinone 7 [cytosol]
   Genes: G_SO_4591 [SO_4591] and G_SO_1777 [SO_1777] and G_SO_1778 [SO_1778]

150. Nitrite Reductase, EC 1.7.2.2
   H+ [periplasm] + Nitrite [periplasm] + 3 mql7 [cytosol] => 2 H2O [periplasm] + NH3 [periplasm] + 3 Menaquinone 7 [cytosol]
   Genes: G_SO_3980 [SO_3980] and G_SO_4591 [SO_4591]

151. Sulfite Reductase (menaquinone)
   Sulfite [periplasm] + 3 mql7 [cytosol] => 3 H2O [periplasm] + H2S [periplasm] + 3 Menaquinone 7 [cytosol]
   Genes: G_SO_0484 [SO_0484] and G_SO_0483 [SO_0483] and G_SO_0479 [SO_0479]

152. EX_cpd00239_p0
   H2S [periplasm] => H2S [extracellular space]

153. (reversible)
   H2S [extracellular space] => H2S [periplasm]

154. Thiosulfate Reductase
   H2S2O3 [periplasm] + mql7 [cytosol] => H+ [periplasm] + Sulfite [periplasm] + H2S [periplasm] + Menaquinone 7 [cytosol]
   Genes: G_SO_4060 [SO_4060] and G_SO_4061 [SO_4061] and G_SO_4062 [SO_4062]

155. EX_cpd00081_p0
   Sulfite [periplasm] => Sulfite [extracellular space]

156. (reversible)
   Sulfite [extracellular space] => Sulfite [periplasm]

157. Sulfite Reductase (methylmenaquinone)
   Sulfite [periplasm] + 3 methymenaquinol 7 [cytosol] => 3 H2O [periplasm] + H2S [periplasm] + 3 methylmenaquinone 7 [cytosol]
   Genes: G_SO_0484 [SO_0484] and G_SO_0483 [SO_0483] and G_SO_0479 [SO_0479]

158. Tetrathionate Reductase
   2 H+ [cytosol] + Tetrathionate [periplasm] + mql7 [cytosol] => 2 H+ [periplasm] + 2 H2S2O3 [periplasm] + Menaquinone 7 [cytosol]

159. EX_cpd00268_p0
   H2S2O3 [periplasm] => H2S2O3 [extracellular space]

160. (reversible)
   H2S2O3 [extracellular space] => H2S2O3 [periplasm]

161. thiosulfate transport via ABC system, EC 3.6.3.25
   H2O [cytosol] + ATP [cytosol] + H2S2O3 [periplasm] => ADP [cytosol] + Phosphate [cytosol] + H+ [cytosol] + H2S2O3 [cytosol]
   Genes: G_SO_3599 [SO_3599] and G_SO_3602 [SO_3602] and G_SO_3601 [SO_3601] and G_SO_3600 [SO_3600]

162. thiosulfate transport via ABC system, EC 3.6.3.25
   H2O [cytosol] + ATP [cytosol] + H2S2O3 [periplasm] => ADP [cytosol] + Phosphate [cytosol] + H+ [cytosol] + H2S2O3 [cytosol]
   Genes: G_SO_4655 [SO_4655] and G_SO_4652 [SO_4652] and G_SO_4653 [SO_4653] and G_SO_4654 [SO_4654]

163. Thiosulfate Reductase
   H2S2O3 [periplasm] + methymenaquinol 7 [cytosol] => H+ [periplasm] + Sulfite [periplasm] + H2S [periplasm] + methylmenaquinone 7 [cytosol]
   Genes: G_SO_4060 [SO_4060] and G_SO_4061 [SO_4061] and G_SO_4062 [SO_4062]

164. Uranyl Reductase
   mql7 [cytosol] + Uranyl [extracellular space] => 2 H+ [extracellular space] + Menaquinone 7 [cytosol] + Uranium dioxide [extracellular space]

165. Uranyl Reductase
   mql7 [cytosol] + Uranyl [extracellular space] => 2 H+ [extracellular space] + methylmenaquinone 7 [cytosol] + Uranium dioxide [extracellular space]

166. arsenite:cytochrome c oxidoreductase, EC 1.20.2.1, 1.20.9.1
   H+ [cytosol] + Arsenate [extracellular space] + mql7 [cytosol] => H2O [extracellular space] + Arsenite [extracellular space] + Menaquinone 7 [cytosol]
   Genes: G_SO_4591 [SO_4591] and G_SO_1777 [SO_1777] and G_SO_1778 [SO_1778]

167. Cu (II) Reductase (menaquinone 7), EC 1.16.1.-
   Cu2+ [extracellular space] + mql7 [cytosol] => 2 H+ [extracellular space] + Menaquinone 7 [cytosol] + COPPER (I) ION [extracellular space]
   Genes: G_SO_2727 [SO_2727] and G_SO_4591 [SO_4591] and G_SO_1777 [SO_1777] and G_SO_1778 [SO_1778]

168. rxn_Pd_e0_EXP_1
   mql7 [cytosol] + Pd2+ [extracellular space] => 2 H+ [extracellular space] + Menaquinone 7 [cytosol] + Pd [extracellular space]
   Genes: G_SO_4591 [SO_4591] and G_SO_1777 [SO_1777] and G_SO_1779 [SO_1779]

169. rxn_Pd_e0_EXP_2
   mql7 [cytosol] + Pd2+ [extracellular space] => 2 H+ [extracellular space] + Menaquinone 7 [cytosol] + Pd [extracellular space]
   Genes: G_SO_4591 [SO_4591] and G_SO_1777 [SO_1777] and G_SO_1778 [SO_1778]

170. rxn_V_e0_EXP_1
   mql7 [cytosol] + 2 V [extracellular space] => 2 H+ [extracellular space] + Menaquinone 7 [cytosol] + 2 V(4+) [extracellular space]
   Genes: G_SO_4591 [SO_4591] and G_SO_1777 [SO_1777] and G_SO_1779 [SO_1779]

171. rxn_V_e0_EXP_2
   mql7 [cytosol] + 2 V [extracellular space] => 2 H+ [extracellular space] + Menaquinone 7 [cytosol] + 2 V(4+) [extracellular space]
   Genes: G_SO_4591 [SO_4591] and G_SO_1777 [SO_1777] and G_SO_1778 [SO_1778]

172. succinate dehydrogenase (methylmenaquinol 7: 0proton), EC 1.3.99.1
   Fumarate [periplasm] + methymenaquinol 7 [cytosol] => Succinate [periplasm] + methylmenaquinone 7 [cytosol]
   Genes: G_SO_1928 [SO_1928] and G_SO_1927 [SO_1927] and G_SO_1929 [SO_1929] and unknown gene and G_SO_0970 [SO_0970]

173. succinate dehydrogenase (methylmenaquinol 7: 0proton), EC 1.3.99.1
   Fumarate [periplasm] + methymenaquinol 7 [cytosol] => Succinate [periplasm] + methylmenaquinone 7 [cytosol]
   Genes: G_SO_4620 [SO_4620]

174. succinate dehydrogenase (methylmenaquinol 7: 0proton), EC 1.3.99.1
   Fumarate [periplasm] + methymenaquinol 7 [cytosol] => Succinate [periplasm] + methylmenaquinone 7 [cytosol]
   Genes: 211586.77.peg.3619

175. succinate dehydrogenase (methylmenaquinol 7: 0proton), EC 1.3.99.1
   Fumarate [periplasm] + methymenaquinol 7 [cytosol] => Succinate [periplasm] + methylmenaquinone 7 [cytosol]
   Genes: G_SO_1421 [SO_1421] and unknown gene

176. Transport of dicarboxylates extracellular, EC 2.A.56.-.-
   H+ [cytosol] + Fumarate [cytosol] => H+ [periplasm] + Fumarate [periplasm]
   Genes: G_SO_4417 [SO_4417]

177. Manganese oxide reductase
   methymenaquinol 7 [cytosol] + Manganese(IV) oxide [extracellular space] => 2 H2O [extracellular space] + Mn2+ [extracellular space] + methylmenaquinone 7 [cytosol]
   Genes: G_SO_4591 [SO_4591] and G_SO_1777 [SO_1777] and G_SO_1779 [SO_1779]

178. Manganese oxide reductase
   methymenaquinol 7 [cytosol] + Manganese(IV) oxide [extracellular space] => 2 H2O [extracellular space] + Mn2+ [extracellular space] + methylmenaquinone 7 [cytosol]
   Genes: G_SO_4591 [SO_4591] and G_SO_1777 [SO_1777] and G_SO_1778 [SO_1778]

179. nitrate reductase (methylmenaquinone-7), EC 1.7.99.4
   H+ [cytosol] + Nitrate [periplasm] + methymenaquinol 7 [cytosol] => H2O [periplasm] + Nitrite [periplasm] + methylmenaquinone 7 [cytosol]
   Genes: G_SO_4591 [SO_4591] and G_SO_0849 [SO_0849] and G_SO_0848 [SO_0848] and G_SO_0847 [SO_0847] and G_SO_0846 [SO_0846] and G_SO_0845 [SO_0845]

180. Tetrathionate Reductase
   2 H+ [cytosol] + Tetrathionate [periplasm] + methymenaquinol 7 [cytosol] => 2 H+ [periplasm] + 2 H2S2O3 [periplasm] + methylmenaquinone 7 [cytosol]

181. CMP transport in/out via proton symport
   CMP [periplasm] + H+ [periplasm] => CMP [cytosol] + H+ [cytosol]

182. chromate transport out via proton antiport, EC 2.A.51.-.-
   H+ [extracellular space] + chromate [cytosol] => H+ [cytosol] + chromate [extracellular space]
   Genes: G_SO_0986 [SO_0986]

183. (reversible)
   chromate [extracellular space] => chromate [periplasm]

184. EX_cpd11595_p0
   chromate [periplasm] => chromate [extracellular space]

185. glycine transport in/out via proton symport, EC 2.A.3.1.-
   Glycine [periplasm] + H+ [periplasm] => Glycine [cytosol] + H+ [cytosol]
   Genes: G_SO_0858 [SO_0858]

186. glycine transport in/out via proton symport, EC 2.A.3.1.-
   Glycine [periplasm] + H+ [periplasm] => Glycine [cytosol] + H+ [cytosol]
   Genes: G_SO_2846 [SO_2846]

187. glycine transport in/out via proton symport, EC 2.A.3.1.-
   Glycine [periplasm] + H+ [periplasm] => Glycine [cytosol] + H+ [cytosol]
   Genes: G_SO_3541 [SO_3541]

188. glycine transport in/out via proton symport, EC 2.A.3.1.-
   Glycine [periplasm] + H+ [periplasm] => Glycine [cytosol] + H+ [cytosol]
   Genes: G_SO_3063 [SO_3063]

189. potassium transport out via proton antiport, EC 2.A.37.-.-
   H+ [periplasm] + K+ [cytosol] => H+ [cytosol] + K+ [periplasm]
   Genes: G_SO_0028 [SO_0028]

190. potassium transport out via proton antiport, EC 2.A.37.-.-
   H+ [periplasm] + K+ [cytosol] => H+ [cytosol] + K+ [periplasm]
   Genes: G_SO_1481 [SO_1481]

191. potassium transport out via proton antiport, EC 2.A.37.-.-
   H+ [periplasm] + K+ [cytosol] => H+ [cytosol] + K+ [periplasm]
   Genes: G_SO_0057 [SO_0057]

192. potassium transport out via proton antiport, EC 2.A.37.-.-
   H+ [periplasm] + K+ [cytosol] => H+ [cytosol] + K+ [periplasm]
   Genes: G_SO_0024 [SO_0024]

193. potassium transport out via proton antiport, EC 2.A.37.-.-
   H+ [periplasm] + K+ [cytosol] => H+ [cytosol] + K+ [periplasm]
   Genes: G_SO_4282 [SO_4282]

194. potassium transport out via proton antiport, EC 2.A.37.-.-
   H+ [periplasm] + K+ [cytosol] => H+ [cytosol] + K+ [periplasm]
   Genes: G_SO_0058 [SO_0058]

195. potassium transport out via proton antiport, EC 2.A.37.-.-
   H+ [periplasm] + K+ [cytosol] => H+ [cytosol] + K+ [periplasm]
   Genes: G_SO_4281 [SO_4281]

196. potassium transport out via proton antiport, EC 2.A.37.-.-
   H+ [periplasm] + K+ [cytosol] => H+ [cytosol] + K+ [periplasm]
   Genes: G_SO_0029 [SO_0029]

197. potassium transport out via proton antiport, EC 2.A.37.-.-
   H+ [periplasm] + K+ [cytosol] => H+ [cytosol] + K+ [periplasm]
   Genes: G_SO_0695 [SO_0695]

198. potassium transport out via proton antiport, EC 2.A.37.-.-
   H+ [periplasm] + K+ [cytosol] => H+ [cytosol] + K+ [periplasm]
   Genes: G_SO_3747 [SO_3747]

199. Na(+)-transporting ATPase, EC 3.6.3.7
   H2O [cytosol] + ATP [cytosol] + Na+ [cytosol] => ADP [cytosol] + Phosphate [cytosol] + H+ [cytosol] + Na+ [periplasm]
   Genes: G_SO_0069 [SO_0069] and G_SO_0070 [SO_0070]

200. Adenosine- 2'-Monophosphate transport in via proton symport
   H+ [periplasm] + AMP 2'-phosphate [periplasm] => H+ [cytosol] + AMP 2'-phosphate [cytosol]

201. glycine transport in via sodium symport (periplasm)
   Glycine [periplasm] + Na+ [periplasm] => Glycine [cytosol] + Na+ [cytosol]
   Genes: G_SO_0858 [SO_0858]

202. glycine transport in via sodium symport (periplasm)
   Glycine [periplasm] + Na+ [periplasm] => Glycine [cytosol] + Na+ [cytosol]
   Genes: G_SO_2846 [SO_2846]